# Degradation of aromatic compounds - Pseudalgibacter alginicilyticus
KEGG pathway ahz01220
Organism: Pseudalgibacter alginicilyticus (Prokaryotes > Bacteria > Bacteroidota > Pseudalgibacter)
The steps and any description are KEGG's general ones. This genome's genes are matched to them by orthology.
Class: Pathway map

Microorganisms are known to be capable of degrading diverse chemical substances including man-made chemicals in the environment that are mostly aromatic compounds. This diagram illustrates combination patterns of reaction modules for biodegradation of aromatic compounds, consisting of three main types of ring dihydroxylation modules, followed by meta- or ortho-cleavage modules, together with an optional preprocessing module for converting methyl group to carboxyl group on the aromatic ring.

## Reactions
2-Hydroxy-6-ketononatrienedioate => 2-Hydroxy-2,4-pentadienoate. 2-Hydroxy-6-ketononatrienedioate + H2O <=> 2-Hydroxy-2,4-pentadienoate + Fumarate (R06789, EC 3.7.1.14). Catalysed by 2-hydroxy-6-oxonona-2,4-dienedioate hydrolase: APS56_08505.
Succinate + 2-Hydroxy-2,4-pentadienoate => 2-Hydroxy-6-oxonona-2,4-diene-1,9-dioate. 2-Hydroxy-2,4-pentadienoate + Succinate <=> 2-Hydroxy-6-oxonona-2,4-diene-1,9-dioate + H2O (R02603, EC 3.7.1.14). Catalysed by 2-hydroxy-6-oxonona-2,4-dienedioate hydrolase: APS56_08505.
